A KEGG organism pathway
Organism: Rhodamnia argentea (silver malletwood) (Eukaryotes > Plants > Eudicots > Myrtle family)
The steps and any description are KEGG's general ones. This genome's genes are matched to them by orthology.

Reaction sequence 1
(1) CO2 + D-Ribulose 1,5-bisphosphate => 3-Phospho-D-glycerate. D-Ribulose 1,5-bisphosphate + CO2 + H2O <=> 2 3-Phospho-D-glycerate (R00024, EC 4.1.1.39). Catalysed by ribulose-bisphosphate carboxylase large chain: 125313434, 125313482, 125313564; ribulose-bisphosphate carboxylase small chain: 115734603, 115744471, 115745427.
(2) 3-Phospho-D-glycerate <=> 3-Phospho-D-glyceroyl phosphate. ATP + 3-Phospho-D-glycerate <=> ADP + 3-Phospho-D-glyceroyl phosphate (R01512, EC 2.7.2.3). Catalysed by phosphoglycerate kinase: 115735102, 115736509, 115738633.
(3) 3-Phospho-D-glyceroyl phosphate <=> D-Glyceraldehyde 3-phosphate. D-Glyceraldehyde 3-phosphate + Orthophosphate + NAD+ <=> 3-Phospho-D-glyceroyl phosphate + NADH + H+ (R01061, EC 1.2.1.12). Catalysed by glyceraldehyde 3-phosphate dehydrogenase (phosphorylating): 115736441, 115738963, 115741247, 115741558. Alternatively: D-Glyceraldehyde 3-phosphate + Orthophosphate + NADP+ <=> 3-Phospho-D-glyceroyl phosphate + NADPH + H+ (R01063, EC 1.2.1.13). Catalysed by glyceraldehyde-3-phosphate dehydrogenase (NADP+) (phosphorylating): 115738659, 115756823.
(4) D-Glyceraldehyde 3-phosphate <=> Glycerone phosphate (R01015, EC 5.3.1.1). Catalysed by triosephosphate isomerase (TIM): 115728011, 115735831, 115736638.
(5) D-Glyceraldehyde 3-phosphate + Glycerone phosphate <=> D-Fructose 1,6-bisphosphate. D-Fructose 1,6-bisphosphate <=> Glycerone phosphate + D-Glyceraldehyde 3-phosphate (R01068, EC 4.1.2.13). Catalysed by fructose-bisphosphate aldolase, class I: 115725878, 115729526, 115734547, 115735665, 115741980, 115743566, 115754142.
(6) D-Fructose 1,6-bisphosphate => D-Fructose 6-phosphate. D-Fructose 1,6-bisphosphate + H2O <=> D-Fructose 6-phosphate + Orthophosphate (R00762, EC 3.1.3.11). Catalysed by fructose-1,6-bisphosphatase I: 115737648, 115742007, 115742050, 115747351.
(7) D-Fructose 6-phosphate + D-Glyceraldehyde 3-phosphate <=> D-Erythrose 4-phosphate + D-Xylulose 5-phosphate (R01067, EC 2.2.1.1). Catalysed by transketolase: 115731367, 115744386, 115755321.
(8) D-Erythrose 4-phosphate + Glycerone phosphate => Sedoheptulose 1,7-bisphosphate. Sedoheptulose 1,7-bisphosphate <=> Glycerone phosphate + D-Erythrose 4-phosphate (R01829, EC 4.1.2.13). Catalysed by fructose-bisphosphate aldolase, class I: 115725878, 115729526, 115734547, 115735665, 115741980, 115743566, 115754142.
(9) From the product of step 7: D-Erythrose 4-phosphate + D-Fructose 6-phosphate <=> Sedoheptulose 7-phosphate + D-Glyceraldehyde 3-phosphate. Sedoheptulose 7-phosphate + D-Glyceraldehyde 3-phosphate <=> D-Erythrose 4-phosphate + D-Fructose 6-phosphate (R08575, EC 2.2.1.2). Catalysed by transaldolase: 115730162, 115736999.
(10) From the product of step 8: Sedoheptulose 1,7-bisphosphate => Sedoheptulose 7-phosphate. Sedoheptulose 1,7-bisphosphate + H2O <=> Sedoheptulose 7-phosphate + Orthophosphate (R01845, EC 3.1.3.37). Catalysed by sedoheptulose-bisphosphatase: 115748217.
(11) Sedoheptulose 7-phosphate + D-Glyceraldehyde 3-phosphate <=> D-Ribose 5-phosphate + D-Xylulose 5-phosphate (R01641, EC 2.2.1.1). Catalysed by transketolase: 115731367, 115744386, 115755321.
(12) D-Ribose 5-phosphate <=> D-Ribulose 5-phosphate (R01056, EC 5.3.1.6). Catalysed by ribose 5-phosphate isomerase A: 115734244, 115740067, 115743883, 115756032.
(13) From the product of step 11: D-Xylulose 5-phosphate <=> D-Ribulose 5-phosphate. D-Ribulose 5-phosphate <=> D-Xylulose 5-phosphate (R01529, EC 5.1.3.1). Catalysed by ribulose-phosphate 3-epimerase: 115734933, 115743893, 115751077.
(14) D-Ribulose 5-phosphate => D-Ribulose 1,5-bisphosphate. ATP + D-Ribulose 5-phosphate <=> ADP + D-Ribulose 1,5-bisphosphate (R01523, EC 2.7.1.19). Catalysed by phosphoribulokinase: 115744356, 115757582.

Reaction sequence 2
(1) D-Ribulose 1,5-bisphosphate => 2-Phosphoglycolate + 3-Phospho-D-glycerate. D-Ribulose 1,5-bisphosphate + Oxygen <=> 3-Phospho-D-glycerate + 2-Phosphoglycolate (R03140, EC 4.1.1.39). Catalysed by ribulose-bisphosphate carboxylase large chain: 125313434, 125313482, 125313564; ribulose-bisphosphate carboxylase small chain: 115734603, 115744471, 115745427.
(2) 2-Phosphoglycolate => Glycolate. 2-Phosphoglycolate + H2O <=> Glycolate + Orthophosphate (R01334, EC 3.1.3.18). Catalysed by phosphoglycolate phosphatase: 115726937, 115748434.
(3) Glycolate + Oxygen <=> Glyoxylate + Hydrogen peroxide (R00475, EC 1.1.3.15). Catalysed by (S)-2-hydroxy-acid oxidase: 115728817, 115753030, 115756488, 115756700, 115756701.
(4) Hydrogen peroxide => Oxygen. 2 Hydrogen peroxide <=> Oxygen + 2 H2O (R00009, EC 1.11.1.6). Catalysed by catalase: 115735144, 115738742, 115738744.
(5) From the product of step 3: Glyoxylate + L-Glutamate => 2-Oxoglutarate + Glycine. Glycine + 2-Oxoglutarate <=> Glyoxylate + L-Glutamate (R00372, EC 2.6.1.4, 2.6.1.44). Catalysed by alanine-glyoxylate transaminase / (R)-3-amino-2-methylpropionate-pyruvate transaminase: 115738845, 115746864; alanine-glyoxylate transaminase / serine-glyoxylate transaminase / serine-pyruvate transaminase: 115734429; glutamate--glyoxylate aminotransferase: 115751299.
* Alternative to step 5: Glyoxylate => Glycine. L-Alanine + Glyoxylate <=> Pyruvate + Glycine (R00369, EC 2.6.1.44). Catalysed by alanine-glyoxylate transaminase / (R)-3-amino-2-methylpropionate-pyruvate transaminase: 115738845, 115746864; alanine-glyoxylate transaminase / serine-glyoxylate transaminase / serine-pyruvate transaminase: 115734429; glutamate--glyoxylate aminotransferase: 115751299.
(6) Glycine => L-Serine. 5,10-Methylenetetrahydrofolate + Glycine + H2O <=> Tetrahydrofolate + L-Serine (R00945, EC 2.1.2.1). Catalysed by glycine hydroxymethyltransferase: 115738952, 115739397, 115739641, 115747399, 115750930, 115753264.
(7) L-Serine + Glyoxylate <=> Hydroxypyruvate + Glycine (R00588, EC 2.6.1.45). Catalysed by alanine-glyoxylate transaminase / serine-glyoxylate transaminase / serine-pyruvate transaminase: 115734429.
(8) Hydroxypyruvate => D-Glycerate. D-Glycerate + NAD+ <=> Hydroxypyruvate + NADH + H+ (R01388, EC 1.1.1.29, 1.1.1.81). Catalysed by glycerate dehydrogenase: 115735787; glyoxylate/hydroxypyruvate reductase: 115728432, 115728433, 115731704, 115733663, 115736956, 115737098, 115737464, 115744329. Alternatively: D-Glycerate + NADP+ <=> Hydroxypyruvate + NADPH + H+ (R01392, EC 1.1.1.79, 1.1.1.81). Catalysed by glyoxylate/hydroxypyruvate reductase: 115728432, 115728433, 115731704, 115733663, 115736956, 115737098, 115737464, 115744329; glyoxylate/succinic semialdehyde reductase: 115732920, 115734656.
(9) D-Glycerate => 3-Phospho-D-glycerate. ATP + D-Glycerate <=> ADP + 3-Phospho-D-glycerate (R01514, EC 2.7.1.31). Catalysed by D-glycerate 3-kinase: 115737492.
(10) From the product of step 7: Glycine => Ammonia. Glycine + Tetrahydrofolate + NAD+ <=> 5,10-Methylenetetrahydrofolate + Ammonia + CO2 + NADH + H+ (R01221, EC 1.4.1.27). Catalysed by glycine cleavage system P protein (glycine dehydrogenase): 115741043, 115756755; dihydrolipoyl dehydrogenase: 115739068, 115747822; glycine cleavage system T protein (aminomethyltransferase): 115728969; glycine cleavage system H protein: 115729353, 115736864, 115752430.

Reaction sequence 3
(1) beta-D-Glucose 6-phosphate => D-Glucono-1,5-lactone 6-phosphate. beta-D-Glucose 6-phosphate + NADP+ <=> D-Glucono-1,5-lactone 6-phosphate + NADPH + H+ (R02736, EC 1.1.1.363, 1.1.1.49). Catalysed by glucose-6-phosphate 1-dehydrogenase: 115739009, 115749323, 115751086, 115754589, 115756251. Alternatively: beta-D-Glucose 6-phosphate + NAD+ <=> D-Glucono-1,5-lactone 6-phosphate + NADH + H+ (R10907, EC 1.1.1.363). Catalysed by glucose-6-phosphate 1-dehydrogenase: 115739009, 115749323, 115751086, 115754589, 115756251.
(2) D-Glucono-1,5-lactone 6-phosphate => 6-Phospho-D-gluconate. D-Glucono-1,5-lactone 6-phosphate + H2O <=> 6-Phospho-D-gluconate (R02035, EC 3.1.1.31). Catalysed by 6-phosphogluconolactonase: 115727487, 115742242, 115751423, 115752925, 115754253.
(3) 6-Phospho-D-gluconate => D-Ribulose 5-phosphate. 6-Phospho-D-gluconate + NADP+ <=> D-Ribulose 5-phosphate + CO2 + NADPH + H+ (R01528, EC 1.1.1.44). Catalysed by 6-phosphogluconate dehydrogenase: 115740864, 115753411. Alternatively: 6-Phospho-D-gluconate + NAD+ <=> D-Ribulose 5-phosphate + CO2 + NADH + H+ (R10221, EC 1.1.1.343). Catalysed by 6-phosphogluconate dehydrogenase: 115740864, 115753411.
(4) D-Ribulose 5-phosphate <=> D-Xylulose 5-phosphate. Reaction R01529 (115734933, 115743893, 115751077), as in step 13 of reaction sequence 1.
(5) From the product of step 3: D-Ribulose 5-phosphate <=> D-Ribose 5-phosphate. Reaction R01056 (115734244, 115740067, 115743883, 115756032), as in step 12 of reaction sequence 1.
(6) D-Ribose 5-phosphate + D-Xylulose 5-phosphate <=> Sedoheptulose 7-phosphate + D-Glyceraldehyde 3-phosphate. Reaction R01641 (115731367, 115744386, 115755321), as in step 11 of reaction sequence 1.
(7) Sedoheptulose 7-phosphate + D-Glyceraldehyde 3-phosphate <=> D-Erythrose 4-phosphate + D-Fructose 6-phosphate. Reaction R08575 (115730162, 115736999), as in step 9 of reaction sequence 1.
(8) D-Erythrose 4-phosphate + D-Xylulose 5-phosphate <=> D-Fructose 6-phosphate + D-Glyceraldehyde 3-phosphate. Reaction R01067 (115731367, 115744386, 115755321), as in step 7 of reaction sequence 1.
(9) D-Fructose 6-phosphate <=> alpha-D-Glucose 6-phosphate. alpha-D-Glucose 6-phosphate <=> D-Fructose 6-phosphate (R13199, EC 5.3.1.9). Catalysed by glucose-6-phosphate isomerase: 115739497, 115751624.
(10) alpha-D-Glucose 6-phosphate <=> beta-D-Glucose 6-phosphate (R02739, EC 5.3.1.9). Catalysed by glucose-6-phosphate isomerase: 115739497, 115751624.

Reaction sequence 4
(1) alpha-D-Glucose => alpha-D-Glucose 6-phosphate. ATP + alpha-D-Glucose <=> ADP + alpha-D-Glucose 6-phosphate (R01786, EC 2.7.1.1). Catalysed by hexokinase: 115734177, 115735377, 115738780, 115740589, 115749111.
(2) alpha-D-Glucose 6-phosphate <=> D-Fructose 6-phosphate. Reaction R13199 (115739497, 115751624), as in step 9 of reaction sequence 3.
(3) D-Fructose 6-phosphate => D-Fructose 1,6-bisphosphate. ATP + D-Fructose 6-phosphate <=> ADP + D-Fructose 1,6-bisphosphate (R00756, EC 2.7.1.11). Catalysed by 6-phosphofructokinase 1: 115726992, 115737575, 115739369, 115740727, 115742695, 115749217, 115755435, 125316653.
(4) D-Fructose 1,6-bisphosphate <=> Glycerone phosphate + D-Glyceraldehyde 3-phosphate. Reaction R01068 (115725878, 115729526, 115734547, 115735665, 115741980, 115743566, 115754142), as in step 5 of reaction sequence 1.
(5) Glycerone phosphate <=> D-Glyceraldehyde 3-phosphate. Reaction R01015 (115728011, 115735831, 115736638), as in step 4 of reaction sequence 1.
(6) D-Glyceraldehyde 3-phosphate <=> 3-Phospho-D-glyceroyl phosphate. Reaction R01061 (115736441, 115738963, 115741247, 115741558), as in step 3 of reaction sequence 1. Alternatively: Reaction R01063 (115738659, 115756823), as in step 3 of reaction sequence 1.
(7) 3-Phospho-D-glyceroyl phosphate <=> 3-Phospho-D-glycerate. Reaction R01512 (115735102, 115736509, 115738633), as in step 2 of reaction sequence 1.
(8) 3-Phospho-D-glycerate <=> 2-Phospho-D-glycerate. 2-Phospho-D-glycerate <=> 3-Phospho-D-glycerate (R01518, EC 5.4.2.11, 5.4.2.12). Catalysed by 2,3-bisphosphoglycerate-dependent phosphoglycerate mutase: 115748901, 115751480; 2,3-bisphosphoglycerate-independent phosphoglycerate mutase: 115750559, 115752513; 2,3-bisphosphoglycerate-dependent phosphoglycerate mutase: 115746950, 115746953, 125312425.
(9) 2-Phospho-D-glycerate <=> Phosphoenolpyruvate. 2-Phospho-D-glycerate <=> Phosphoenolpyruvate + H2O (R00658, EC 4.2.1.11). Catalysed by enolase 1/2/3: 115735016, 115735017, 115736613, 115745049.
(10) Phosphoenolpyruvate => Pyruvate. ATP + Pyruvate <=> ADP + Phosphoenolpyruvate (R00200, EC 2.7.1.40). Catalysed by pyruvate kinase: 115735914, 115736658, 115736965, 115737653, 115743564, 115748779, 115751417, 115753252, 115753873, 115755688.

Reaction sequence 5
(1) Phosphoenolpyruvate => Oxaloacetate. Orthophosphate + Oxaloacetate <=> H2O + Phosphoenolpyruvate + CO2 (R00345, EC 4.1.1.31). Catalysed by phosphoenolpyruvate carboxylase: 115731597, 115755080, 115756716.
(2) Oxaloacetate <=> L-Aspartate. L-Aspartate + 2-Oxoglutarate <=> Oxaloacetate + L-Glutamate (R00355, EC 2.6.1.1). Catalysed by aspartate aminotransferase, cytoplasmic: 115750104, 115753998, 115753999; aspartate aminotransferase, mitochondrial: 115733009, 115746900.
(3) L-Aspartate <=> Oxaloacetate. Reaction R00355 (115750104, 115753998, 115753999, 115733009, 115746900), as in step 2 of reaction sequence 5.
(4) Oxaloacetate <=> (S)-Malate. (S)-Malate + NAD+ <=> Oxaloacetate + NADH + H+ (R00342, EC 1.1.1.37). Catalysed by malate dehydrogenase: 115727010, 115727414, 115727439, 115753825, 115755883, 125314506, 125314631; malate dehydrogenase: 115734928, 115737362, 115742714, 115747016, 115755058.
(5) (S)-Malate <=> Pyruvate. (S)-Malate + NAD+ <=> Pyruvate + CO2 + NADH + H+ (R00214, EC 1.1.1.39). Catalysed by malate dehydrogenase (decarboxylating): 115729154, 115737064.
(6) Pyruvate <=> L-Alanine. L-Alanine + 2-Oxoglutarate <=> Pyruvate + L-Glutamate (R00258, EC 2.6.1.2). Catalysed by alanine transaminase: 115736330; glutamate--glyoxylate aminotransferase: 115751299.
(7) L-Alanine <=> Pyruvate. Reaction R00258 (115736330, 115751299), as in step 6 of reaction sequence 5.
(8) Pyruvate => Phosphoenolpyruvate. ATP + Pyruvate + Orthophosphate <=> AMP + Phosphoenolpyruvate + Diphosphate (R00206, EC 2.7.9.1). Catalysed by pyruvate, orthophosphate dikinase: 115732672, 115732678.

Reaction sequence 6
(1) Oxaloacetate + Acetyl-CoA <=> Citrate. Citrate + CoA <=> Acetyl-CoA + H2O + Oxaloacetate (R00351, EC 2.3.3.1). Catalysed by citrate synthase: 115729167, 115753050.
(2) Citrate => Isocitrate. Citrate <=> cis-Aconitate + H2O (R01325, EC 4.2.1.3). Catalysed by aconitate hydratase: 115736350, 115747607, 115749994. Then: Isocitrate <=> cis-Aconitate + H2O (R01900, EC 4.2.1.3). Catalysed by aconitate hydratase: 115736350, 115747607, 115749994. Alternatively: Citrate <=> Isocitrate (R01324, EC 4.2.1.3). Catalysed by aconitate hydratase: 115736350, 115747607, 115749994.
(3) Isocitrate => 2-Oxoglutarate. Isocitrate + NADP+ <=> Oxalosuccinate + NADPH + H+ (R01899, EC 1.1.1.42). Catalysed by isocitrate dehydrogenase: 115734898, 115741305. Then: Oxalosuccinate <=> 2-Oxoglutarate + CO2 (R00268, EC 1.1.1.42). Catalysed by isocitrate dehydrogenase: 115734898, 115741305. Alternatively: Isocitrate + NADP+ <=> 2-Oxoglutarate + CO2 + NADPH + H+ (R00267, EC 1.1.1.42). Catalysed by isocitrate dehydrogenase: 115734898, 115741305. Alternatively: Isocitrate + NAD+ <=> 2-Oxoglutarate + CO2 + NADH + H+ (R00709, EC 1.1.1.41). Catalysed by isocitrate dehydrogenase (NAD+): 115735061, 115735917, 115736478.

Reaction sequence 7
(1) Acetyl-CoA + Oxaloacetate <=> Citrate. Reaction R00351 (115729167, 115753050), as in step 1 of reaction sequence 6.
(2) Citrate => cis-Aconitate. Reaction R01325 (115736350, 115747607, 115749994), as in step 2 of reaction sequence 6.
(3) cis-Aconitate => Isocitrate. Reaction R01900 (115736350, 115747607, 115749994), as in step 2 of reaction sequence 6.
(4) Isocitrate => Glyoxylate. Isocitrate <=> Succinate + Glyoxylate (R00479, EC 4.1.3.1). Catalysed by isocitrate/methylisocitrate lyase: 115750837.
(5) Acetyl-CoA + Glyoxylate <=> (S)-Malate. (S)-Malate + CoA <=> Acetyl-CoA + H2O + Glyoxylate (R00472, EC 2.3.3.9). Catalysed by malate synthase: 115749574.
(6) (S)-Malate <=> Oxaloacetate. Reaction R00342 (115727010, 115727414, 115727439, 115753825, 115755883, 125314506, 125314631, 115734928, 115737362, 115742714, 115747016, 115755058), as in step 4 of reaction sequence 5.

Reaction sequence 8
(1) Phosphoenolpyruvate => Oxaloacetate. Reaction R00345 (115731597, 115755080, 115756716), as in step 1 of reaction sequence 5.
(2) Oxaloacetate <=> (S)-Malate. (S)-Malate + NADP+ <=> Oxaloacetate + NADPH + H+ (R00343, EC 1.1.1.82). Catalysed by malate dehydrogenase (NADP+): 115755282.
(3) (S)-Malate <=> Pyruvate + CO2. (S)-Malate + NADP+ <=> Pyruvate + CO2 + NADPH + H+ (R00216, EC 1.1.1.40). Catalysed by malate dehydrogenase (oxaloacetate-decarboxylating)(NADP+): 115737503, 115738093, 115740607, 115741089.
(4) Pyruvate => Phosphoenolpyruvate. Reaction R00206 (115732672, 115732678), as in step 8 of reaction sequence 5.

Reaction sequence 9
(1) Glycine + Lipoylprotein <=> [Protein]-S8-aminomethyldihydrolipoyllysine + CO2 (R03425, EC 1.4.4.2). Catalysed by glycine cleavage system P protein (glycine dehydrogenase): 115741043, 115756755.
(2) [Protein]-S8-aminomethyldihydrolipoyllysine + Tetrahydrofolate <=> Dihydrolipoylprotein + 5,10-Methylenetetrahydrofolate + Ammonia (R04125, EC 2.1.2.10). Catalysed by glycine cleavage system T protein (aminomethyltransferase): 115728969.
(3) Dihydrolipoylprotein => Lipoylprotein. Dihydrolipoylprotein + NAD+ <=> Lipoylprotein + NADH + H+ (R03815, EC 1.8.1.4). Catalysed by dihydrolipoyl dehydrogenase: 115739068, 115747822.
(4) From the substrate of step 2: Glycine + Tetrahydrofolate => Ammonia + 5,10-Methylenetetrahydrofolate. Reaction R01221 (115741043, 115756755, 115739068, 115747822, 115728969, 115729353, 115736864, 115752430), as in step 10 of reaction sequence 2.

Reaction sequence 10
(1) 3-Phospho-D-glycerate => 3-Phosphonooxypyruvate. 3-Phospho-D-glycerate + NAD+ <=> 3-Phosphonooxypyruvate + NADH + H+ (R01513, EC 1.1.1.95). Catalysed by D-3-phosphoglycerate dehydrogenase / 2-oxoglutarate reductase: 115747923, 115750631, 115750667, 115752682.
(2) 3-Phosphonooxypyruvate => O-Phospho-L-serine. O-Phospho-L-serine + 2-Oxoglutarate <=> 3-Phosphonooxypyruvate + L-Glutamate (R04173, EC 2.6.1.52). Catalysed by phosphoserine aminotransferase: 115736477.
(3) O-Phospho-L-serine => L-Serine. O-Phospho-L-serine + H2O <=> L-Serine + Orthophosphate (R00582, EC 3.1.3.3). Catalysed by phosphoserine phosphatase: 115732687, 125315835.

Reaction sequence 11
(1) L-Serine => O-Acetyl-L-serine. L-Serine + Acetyl-CoA <=> O-Acetyl-L-serine + CoA (R00586, EC 2.3.1.30). Catalysed by serine O-acetyltransferase: 115730404, 115736228, 115740623, 115744791.
(2) O-Acetyl-L-serine + Hydrogen sulfide => L-Cysteine. O-Acetyl-L-serine + Hydrogen sulfide <=> L-Cysteine + Acetate (R00897, EC 2.5.1.47). Catalysed by cysteine synthase: 115732154, 115734224, 115739036, 115748888, 115750318, 125312567; L-3-cyanoalanine synthase/ cysteine synthase: 115729360.

Reaction sequence 12
(1) Acetyl-CoA + Oxaloacetate <=> Citrate. Reaction R00351 (115729167, 115753050), as in step 1 of reaction sequence 6.
(2) Citrate => Isocitrate. Reaction R01325 (115736350, 115747607, 115749994), as in step 2 of reaction sequence 6. Then: Reaction R01900 (115736350, 115747607, 115749994), as in step 2 of reaction sequence 6. Alternatively: Reaction R01324 (115736350, 115747607, 115749994), as in step 2 of reaction sequence 6.
(3) Isocitrate => 2-Oxoglutarate. Reaction R01899 (115734898, 115741305), as in step 3 of reaction sequence 6. Then: Reaction R00268 (115734898, 115741305), as in step 3 of reaction sequence 6. Alternatively: Reaction R00267 (115734898, 115741305), as in step 3 of reaction sequence 6. Alternatively: Reaction R00709 (115735061, 115735917, 115736478), as in step 3 of reaction sequence 6.
(4) 2-Oxoglutarate + Enzyme N6-(lipoyl)lysine => [Dihydrolipoyllysine-residue succinyltransferase] S-succinyldihydrolipoyllysine. 2-Oxoglutarate + Thiamin diphosphate <=> 3-Carboxy-1-hydroxypropyl-ThPP + CO2 (R00621, EC 1.2.4.2). Catalysed by 2-oxoglutarate dehydrogenase E1 component: 115750634. Then: 3-Carboxy-1-hydroxypropyl-ThPP + Enzyme N6-(lipoyl)lysine <=> [Dihydrolipoyllysine-residue succinyltransferase] S-succinyldihydrolipoyllysine + Thiamin diphosphate (R03316, EC 1.2.4.2). Catalysed by 2-oxoglutarate dehydrogenase E1 component: 115750634. Alternatively: 2-Oxoglutarate + Enzyme N6-(lipoyl)lysine <=> [Dihydrolipoyllysine-residue succinyltransferase] S-succinyldihydrolipoyllysine + CO2 (R01700, EC 1.2.4.2). Catalysed by 2-oxoglutarate dehydrogenase E1 component: 115750634.
(5) [Dihydrolipoyllysine-residue succinyltransferase] S-succinyldihydrolipoyllysine => Succinyl-CoA + Enzyme N6-(dihydrolipoyl)lysine. Succinyl-CoA + Enzyme N6-(dihydrolipoyl)lysine <=> CoA + [Dihydrolipoyllysine-residue succinyltransferase] S-succinyldihydrolipoyllysine (R02570, EC 2.3.1.61). Catalysed by 2-oxoglutarate dehydrogenase E2 component (dihydrolipoamide succinyltransferase): 115729441.
(6) Enzyme N6-(dihydrolipoyl)lysine => Enzyme N6-(lipoyl)lysine. Enzyme N6-(dihydrolipoyl)lysine + NAD+ <=> Enzyme N6-(lipoyl)lysine + NADH + H+ (R07618, EC 1.8.1.4). Catalysed by dihydrolipoyl dehydrogenase: 115739068, 115747822.
(7) Succinyl-CoA <=> Succinate. GTP + Succinate + CoA <=> GDP + Orthophosphate + Succinyl-CoA (R00432, EC 6.2.1.4). Catalysed by succinyl-CoA synthetase alpha subunit: 115738282, 115748748; succinyl-CoA synthetase beta subunit: 115743377. Alternatively: ITP + Succinate + CoA <=> IDP + Orthophosphate + Succinyl-CoA (R00727, EC 6.2.1.4). Catalysed by succinyl-CoA synthetase alpha subunit: 115738282, 115748748; succinyl-CoA synthetase beta subunit: 115743377.
(8) Succinate <=> Fumarate. Quinone + Succinate <=> Hydroquinone + Fumarate (R02164, EC 1.3.5.1). Catalysed by succinate dehydrogenase (ubiquinone) flavoprotein subunit: 115736314; succinate dehydrogenase (ubiquinone) iron-sulfur subunit: 115735494, 115738826.
(9) Fumarate <=> (S)-Malate. (S)-Malate <=> Fumarate + H2O (R01082, EC 4.2.1.2). Catalysed by fumarate hydratase, class II: 115750152.
(10) (S)-Malate <=> Oxaloacetate. Reaction R00342 (115727010, 115727414, 115727439, 115753825, 115755883, 125314506, 125314631, 115734928, 115737362, 115742714, 115747016, 115755058), as in step 4 of reaction sequence 5.

Reaction sequence 13 (genes listed for only part of it)
(1) Propanoyl-CoA => Propenoyl-CoA. Propanoyl-CoA + Oxygen <=> Propenoyl-CoA + Hydrogen peroxide (R12356, EC 1.3.3.6). Catalysed by acyl-CoA oxidase: 115727278, 115738894, 115745769, 115754476.
(2) Propenoyl-CoA => 3-Hydroxypropionyl-CoA. Reaction R03045. No gene is listed for this step.
(3) 3-Hydroxypropionyl-CoA => 3-Hydroxypropanoate. 3-Hydroxypropanoate + CoA <=> 3-Hydroxypropionyl-CoA + H2O (R03158, EC 3.1.2.4). Catalysed by 3-hydroxyisobutyryl-CoA hydrolase: 115726066, 115727417, 115728942, 115736082, 115743572, 115746905, 115751021, 115751029, 115751540, 115754915, 115756994, 125312431, 125314833.
(4) 3-Hydroxypropanoate => 3-Oxopropanoate. 3-Hydroxypropanoate + NAD+ <=> 3-Oxopropanoate + NADH + H+ (R01608, EC 1.1.1.59). Catalysed by 3-hydroxyisobutyrate/3-hydroxypropionate dehydrogenase: 115756681.
(5) 3-Oxopropanoate => Acetyl-CoA. 3-Oxopropanoate + CoA + NAD+ <=> Acetyl-CoA + CO2 + NADH + H+ (R00705, EC 1.2.1.18, 1.2.1.27). Catalysed by malonate-semialdehyde dehydrogenase (acetylating) / methylmalonate-semialdehyde dehydrogenase: 115747279, 115747280. Alternatively: 3-Oxopropanoate + CoA + NADP+ <=> Acetyl-CoA + CO2 + NADPH + H+ (R00706, EC 1.2.1.18). Catalysed by malonate-semialdehyde dehydrogenase (acetylating) / methylmalonate-semialdehyde dehydrogenase: 115747279, 115747280.

Further reactions
* Acetyl-CoA => Malonyl-CoA. ATP + Acetyl-CoA + HCO3- <=> ADP + Orthophosphate + Malonyl-CoA (R00742, EC 6.4.1.2). Catalysed by acetyl-CoA carboxylase, biotin carboxylase subunit: 115753841; acetyl-CoA carboxylase carboxyl transferase subunit alpha: 115745718, 125312442; acetyl-CoA carboxylase biotin carboxyl carrier protein: 115743709, 115748419, 115752880.
* Succinate semialdehyde <=> 4-Hydroxybutanoic acid. 4-Hydroxybutanoic acid + NADP+ <=> Succinate semialdehyde + H+ + NADPH (R09281, EC 1.1.1.-). Catalysed by glyoxylate/succinic semialdehyde reductase: 115732920, 115734656.
* Acetoacetyl-CoA <=> Acetyl-CoA. 2 Acetyl-CoA <=> CoA + Acetoacetyl-CoA (R00238, EC 2.3.1.9). Catalysed by acetyl-CoA C-acetyltransferase: 115742967, 115754570.
* Acetate => Acetyl-CoA. ATP + Acetate + CoA <=> AMP + Diphosphate + Acetyl-CoA (R00235, EC 6.2.1.1). Catalysed by acetyl-CoA synthetase: 115747493; acetate/butyrate---CoA ligase: 115739062, 115739063.
* Formate + Tetrahydrofolate => 10-Formyltetrahydrofolate. Tetrahydrofolate + Formate + ATP <=> ADP + Orthophosphate + 10-Formyltetrahydrofolate (R00943, EC 6.3.4.3). Catalysed by formate--tetrahydrofolate ligase: 115726715.
* 5,10-Methylenetetrahydrofolate => 5-Methyltetrahydrofolate. 5-Methyltetrahydrofolate + NAD+ <=> 5,10-Methylenetetrahydrofolate + NADH + H+ (R07168, EC 1.5.1.54). Catalysed by methylenetetrahydrofolate reductase (NADH): 115739315, 115739318.
* Oxaloacetate => Phosphoenolpyruvate. ATP + Oxaloacetate <=> ADP + Phosphoenolpyruvate + CO2 (R00341, EC 4.1.1.49). Catalysed by phosphoenolpyruvate carboxykinase (ATP): 115739384.
* D-Ribose 5-phosphate <=> 5-Phospho-alpha-D-ribose 1-diphosphate. ATP + D-Ribose 5-phosphate <=> AMP + 5-Phospho-alpha-D-ribose 1-diphosphate (R01049, EC 2.7.6.1). Catalysed by ribose-phosphate pyrophosphokinase: 115729342.
* 2-Oxoglutarate <=> L-Glutamate. L-Glutamate + NADP+ + H2O <=> 2-Oxoglutarate + Ammonia + NADPH + H+ (R00248, EC 1.4.1.3). Catalysed by glutamate dehydrogenase (NAD(P)+): 115730395, 115742832.
* Pyruvate => Acetyl-CoA. Pyruvate + CoA + NAD+ <=> Acetyl-CoA + CO2 + NADH + H+ (R00209, EC 1.2.1.104). Catalysed by pyruvate dehydrogenase E1 component subunit alpha: 115747961, 115747963, 115757548; pyruvate dehydrogenase E1 component subunit beta: 115737318, 115738948, 115754041; dihydrolipoyl dehydrogenase: 115739068, 115747822; pyruvate dehydrogenase E2 component (dihydrolipoyllysine-residue acetyltransferase): 115737490, 115754374, 115755326, 115755481.
* Butanoyl-CoA => Crotonoyl-CoA. Butanoyl-CoA + FAD <=> FADH2 + Crotonoyl-CoA (R01175, EC 1.3.3.6). Catalysed by acyl-CoA oxidase: 115727278, 115738894, 115745769, 115754476.
* (S)-3-Hydroxybutanoyl-CoA <=> Acetoacetyl-CoA. (S)-3-Hydroxybutanoyl-CoA + NADP+ <=> Acetoacetyl-CoA + NADPH + H+ (R01976, EC 1.1.1.157). Catalysed by 3-hydroxybutyryl-CoA dehydrogenase: 115754750.
* D-Glyceraldehyde 3-phosphate => 3-Phospho-D-glycerate. D-Glyceraldehyde 3-phosphate + NADP+ + H2O <=> 3-Phospho-D-glycerate + NADPH + H+ (R01058, EC 1.2.1.9). Catalysed by glyceraldehyde-3-phosphate dehydrogenase (NADP+): 115736230, 115743540.
* 2-Oxoglutarate => Succinyl-CoA. 2-Oxoglutarate + CoA + NAD+ <=> Succinyl-CoA + CO2 + NADH + H+ (R08549, EC 1.2.1.105). Catalysed by 2-oxoglutarate dehydrogenase E1 component: 115750634; dihydrolipoyl dehydrogenase: 115739068, 115747822; 2-oxoglutarate dehydrogenase E2 component (dihydrolipoamide succinyltransferase): 115729441.
* alpha-D-Glucose 6-phosphate <=> beta-D-Fructose 6-phosphate (R02740, EC 5.3.1.9). Catalysed by glucose-6-phosphate isomerase: 115739497, 115751624.
* L-Serine => Ammonia + Pyruvate. L-Serine <=> Pyruvate + Ammonia (R00220, EC 4.3.1.19). Catalysed by threonine dehydratase: 115735089, 115735090.
* Formate => CO2. Formate + NAD+ <=> H+ + CO2 + NADH (R00519, EC 1.17.1.9). Catalysed by formate dehydrogenase: 115741192.
* D-Gluconic acid => 6-Phospho-D-gluconate. ATP + D-Gluconic acid <=> ADP + 6-Phospho-D-gluconate (R01737, EC 2.7.1.12). Catalysed by gluconokinase: 115752034.
* Formaldehyde => Formate. S-Formylglutathione + H2O <=> Formate + Glutathione (R00527, EC 3.1.2.12). Catalysed by S-formylglutathione hydrolase: 115737723.
* Formaldehyde => Formate. S-(Hydroxymethyl)glutathione + NAD+ <=> S-Formylglutathione + NADH + H+ (R06983, EC 1.1.1.284). Catalysed by S-(hydroxymethyl)glutathione dehydrogenase / alcohol dehydrogenase: 115731347, 115738685, 115739488, 115752535, 125315932.
* Formamide => Formate + Ammonia. Formamide + H2O <=> Formate + Ammonia (R00524, EC 3.5.1.49). Catalysed by formamidase: 115747097, 115747098.

The pathway described above: Carbon metabolism - Rhodamnia argentea (silver malletwood)
KEGG pathway rarg01200
Class: Pathway map

Modules complete in this genome
* Serine biosynthesis, glycerate-3P => serine (M00020)
* Cysteine biosynthesis, serine => cysteine (M00021)
* Citrate cycle, first carbon oxidation, oxaloacetate => 2-oxoglutarate (M00010)
* Glyoxylate cycle (M00012)
* Glycolysis, core module involving three-carbon compounds (M00002)
* Pentose phosphate pathway (Pentose phosphate cycle) (M00004)
* PRPP biosynthesis, ribose-5P => PRPP (M00005)
* Pentose phosphate pathway, oxidative phase, glucose-6P => ribulose-5P (M00006)
* Glycolysis (Embden-Meyerhof pathway), glucose => pyruvate (M00001)
* Pentose phosphate pathway, non-oxidative phase, fructose-6P => ribose-5P (M00007)
* C4-dicarboxylic acid cycle, phosphoenolpyruvate carboxykinase type (M00170)
* C4-dicarboxylic acid cycle, NAD - malic enzyme type (M00171)
* C4-dicarboxylic acid cycle, NADP - malic enzyme type (M00172)
* Glycine cleavage system (M00621)
* Photorespiration (M00532)
* CAM (Crassulacean acid metabolism), dark (M00168)
* Pyruvate oxidation, pyruvate => acetyl-CoA (M00307)
* Reductive pentose phosphate cycle (Calvin cycle) (M00165)
* CAM (Crassulacean acid metabolism), light (M00169)
